Organism: Bos taurus
Category: Metabolite Pathway / Metabolic
Propagated by homology from SMP0035701

Description:
A triglyceride (TG, triacylglycerol, TAG, or triacylglyceride) is an ester derived from glycerol and three fatty acids. Triglycerides are the main constituents of body fat in humans and other animals, as well as vegetable fat. They are also present in the blood to enable the bidirectional transference of adipose fat and blood glucose from the liver, and are a major component of human skin oils. (Wikipedia) De novo biosynthesis of triglycerides is also known as the phosphatidic acid pathway, and it is mainly associated with the liver and adipose tissue. All membrane-localized enzymes are coloured dark green in the image. First, dihydroxyacetone phosphate (or glycerone phosphate) from glycolysis is used by the cytosolic enzyme glycerol-3-phosphate dehydrogenase [NAD(+)] to synthesize sn-glycerol 3-phosphate. Second, the mitochondrial outer membrane enzyme glycerol-3-phosphate acyltransferase esterifies an acyl-group to the sn-1 position of sn-glycerol 3-phosphate to form 1-acyl-sn-glycerol 3-phosphate (lysophosphatidic acid or LPA). The next three steps are localized to the endoplasmic reticulum membrane. The enzyme 1-acyl-sn-glycerol-3-phosphate acyltransferase converts LPA into phosphatidic acid (1,2-diacyl-sn-glycerol 3-phosphate) by esterifying an acyl-group to the sn-2 position of the glycerol backbone. Next, magnesium-dependent phosphatidate phosphatase catalyzes the conversion of phosphatidic acid into diacylglycerol. Last, the enzyme diacylglycerol O-acyltransferase synthesizes triacylglycerol from diacylglycerol and a fatty acyl-CoA.

Proteins:
Glycerol-3-phosphate dehydrogenase [NAD(+)], cytoplasmic (GPD1, Q5EA88)

Metabolites:
Coenzyme A; DG(21:0/i-13:0/0:0); Dihydroxyacetone phosphate; Eicosanoyl-CoA; Glycerol 3-phosphate; Heneicosanoyl-CoA; Hydrogen Ion; Isotridecanoyl-CoA; LysoPA(21:0/0:0); NAD; NADH; PA(21:0/i-13:0); Phosphate; TG(21:0/i-13:0/20:0); Water

Reactions among these elements:
1. Dihydroxyacetone phosphate + NADH => Glycerol 3-phosphate + NAD; catalysed by Glycerol-3-phosphate dehydrogenase [NAD(+)], cytoplasmic (GPD1)
2. Heneicosanoyl-CoA + Glycerol 3-phosphate => Coenzyme A + LysoPA(21:0/0:0); catalysed by Glycerol-3-phosphate acyltransferase (GNPAT)
3. LysoPA(21:0/0:0) + Isotridecanoyl-CoA => Coenzyme A + PA(21:0/i-13:0); catalysed by 1-Acyl-sn-glycerol-3-phosphate acyltransferase (AGPAT1)
4. PA(21:0/i-13:0) + Water => DG(21:0/i-13:0/0:0) + Phosphate; catalysed by Phosphatidate phosphatase
5. DG(21:0/i-13:0/0:0) + Eicosanoyl-CoA => TG(21:0/i-13:0/20:0) + Coenzyme A; catalysed by Diacylglycerol O-acyltransferase

References:
PMID 16305752, PMID 16276094, PMID 11860120, PMID 19393038, PMID 11827942, PMID 12077321

Pathway: De Novo Triacylglycerol Biosynthesis TG(21:0/i-13:0/20:0) (SMP0160953)